C_beijerinckii_13821 (DriesClose/Validation-PaRMMoSaHN): glycogen degradation I
Organism: an organism or community that the file does not name
24 reactions and 12 genes.

- H2O + Sucrose -> D-Glucose + D-Fructose in the cytosol. sucrose glucohydrolase (EC 3.2.1.26, 3.2.1.48), encoded by EGBHEG_06260 or EGBHEG_12535 or EGBHEG_12955 or EGBHEG_22355.
- D-Glucose + ATP -> H+ + ADP + D-glucose-6-phosphate in the cytosol. ATP:D-glucose 6-phosphotransferase (EC 2.7.1.1, 2.7.1.2), encoded by EGBHEG_06615.
- Glucose-1-phosphate <-> D-glucose-6-phosphate in the cytosol. alpha-D-Glucose 1-phosphate 1,6-phosphomutase (EC 5.4.2.2, 2.7.5.1), encoded by EGBHEG_18405.
- Maltose + Amylotriose <-> D-Glucose + Maltotetraose in the cytosol. Amylomaltase (maltotriose) (EC 2.4.1.25, 2.4.1.3), encoded by EGBHEG_17870 or EGBHEG_23905.
- Maltose + Maltotetraose <-> D-Glucose + Maltopentaose in the cytosol. Amylomaltase (maltotetraose) (EC 2.4.1.25, 2.4.1.3), encoded by EGBHEG_17870 or EGBHEG_23905.
- Maltose + Maltopentaose <-> D-Glucose + Maltohexaose in the cytosol. Amylomaltase (maltopentaose) (EC 2.4.1.25, 2.4.1.3), encoded by EGBHEG_17870 or EGBHEG_23905.
- Maltose + Maltohexaose <-> D-Glucose + Maltoheptaose in the cytosol. Amylomaltase (maltohexaose) (EC 2.4.1.25, 2.4.1.3), encoded by EGBHEG_17870 or EGBHEG_23905.
- Ribose 1-phosphate <-> ribose-5-phosphate in the cytosol. D-Ribose 1,5-phosphomutase (EC 5.4.2.7, 2.7.5.6), encoded by EGBHEG_16090 or EGBHEG_18405.
- alpha-D-Hexose 1-phosphate <-> alpha-D-Hexose 6-phosphate in the cytosol. alpha-D-Hexose 1-phosphate 1,6-phosphomutase (EC 5.4.2.2, 2.7.5.1), encoded by EGBHEG_18405.
- H2O + Amylotriose -> Maltose + D-Glucose in the cytosol. Maltodextrin glucosidase (maltotriose) (EC 3.2.1.20), encoded by EGBHEG_22355.
- H2O + Maltose -> 2 D-Glucose in the cytosol. maltose glucohydrolase (EC 3.2.1.20), encoded by EGBHEG_22355.
- Phosphate + Starch -> Glucose-1-phosphate + Amylose in the cytosol. 1,4-alpha-D-Glucan:orthophosphate alpha-D-glucosyltransferase (EC 2.4.1.1), encoded by EGBHEG_17875 or EGBHEG_22350 or EGBHEG_23735.
- Phosphate + branching glycogen <-> Glucose-1-phosphate + glycogen(n-1)branch in the cytosol. glycogen phosphorylase (EC 2.4.1.1), encoded by EGBHEG_17875 or EGBHEG_22350 or EGBHEG_23735.
- Glucose-1-phosphate <-> beta-D-Glucose 6-phosphate in the cytosol. alpha-D-glucose 1,6-phosphomutase (EC 5.4.2.2, 2.7.5.1), encoded by EGBHEG_18405.
- 5 H2O + Dextrin -> 6 D-Glucose in the cytosol. Maltodextrin glucosidase (dextrin) (EC 3.2.1.20), encoded by EGBHEG_22355.
- H2O + alpha-Maltose -> 2 ALPHA-D-GLUCOSE in the cytosol. maltose glucohydrolase (EC 3.2.1.20), encoded by EGBHEG_22355.
- ATP + ALPHA-D-GLUCOSE -> H+ + ADP + 6-O-phosphonato-alpha-D-glucopyranose in the cytosol. ATP:alpha-D-glucose 6-phosphotransferase (EC 2.7.1.1, 2.7.1.2), encoded by EGBHEG_06615.
- H2O + beta-Maltose -> 2 ALPHA-D-GLUCOSE in the cytosol. maltose glucohydrolase (EC 3.2.1.20), encoded by EGBHEG_22355.
- H2O + Sucrose -> beta-D-Glucose + D-Fructose in the cytosol. sucrose glucohydrolase (EC 3.2.1.20), encoded by EGBHEG_22355.
- beta-D-Glucose + ATP -> H+ + ADP + beta-D-Glucose 6-phosphate in the cytosol. ATP:beta-D-glucose 6-phosphotransferase (EC 2.7.1.1, 2.7.1.2), encoded by EGBHEG_06615.
- H2O + Sucrose -> D-Fructose + ALPHA-D-GLUCOSE in the cytosol. sucrose glucohydrolase (EC 3.2.1.20), encoded by EGBHEG_22355.
- Ribose 1-phosphate <-> alpha-D-Ribose 5-phosphate in the cytosol. D-Ribose 1,5-phosphomutase (EC 5.4.2.7, 2.7.5.6), encoded by EGBHEG_16090 or EGBHEG_18405.
- Phosphate + Dextrin -> Glucose-1-phosphate + Amylose in the cytosol. R06185 (EC 2.4.1.1), encoded by EGBHEG_17875 or EGBHEG_22350 or EGBHEG_23735.
- 3 H2O + Maltodextrin -> 4 D-Glucose in the cytosol. maltodextrin glucosidase (EC 3.2.1.20), encoded by EGBHEG_22355.